Lactococcus lactis subsp. lactis Il1403 (jmcamza/biotech-strains-gems): Vitamins and Cofactor Biosynthesis
Organism: Lactococcus lactis
4 reactions and 3 genes.
The model file names no subsystems; reactions are grouped by the subsystem or pathway that their identifiers have in BiGG, VMH, KEGG or MetaCyc, so a group may be only a fragment of its pathway.

1. Hydroxymethylpyrimidine kinase (CTP)
   4-Amino-5-hydroxymethyl-2-methylpyrimidine + CTP → 4-Amino-2-methyl-5-phosphomethylpyrimidine + CDP + H+  (cytosol)
   Genes: NP_267419.1

2. Hydroxymethylpyrimidine kinase (UTP)
   4-Amino-5-hydroxymethyl-2-methylpyrimidine + UTP → 4-Amino-2-methyl-5-phosphomethylpyrimidine + H+ + UDP  (cytosol)
   Genes: NP_267419.1

3. Hydroxymethylpyrimidine kinase (GTP)
   4-Amino-5-hydroxymethyl-2-methylpyrimidine + GTP → 4-Amino-2-methyl-5-phosphomethylpyrimidine + GDP + H+  (cytosol)
   Genes: NP_267419.1

4. Phosphopantothenate-cysteine ligase, EC 6.3.2.5
   D-4'-Phosphopantothenate + CTP + L-Cysteine → N-((R)-4-Phosphopantothenoyl)-L-cysteine + CDP + H+ + Phosphate  (cytosol)
   Genes: NP_266728.1 or NP_266729.1